filtered-Reactions.tbl (DriesClose/Validation-PaRMMoSaHN): fatty acid salvage
Organism: an organism or community that the file does not name
33 reactions.

1. Butanoate:CoA ligase (AMP-forming), EC 6.2.1.3
   ATP + CoA + Butyrate → H+ + AMP + PPi + Butyryl-CoA  (cytosol)

2. Palmitate:CoA ligase (AMP-forming), EC 6.2.1.3
   ATP + CoA + Palmitate → H+ + AMP + PPi + Palmitoyl-CoA  (cytosol)

3. FACOAL140(ISO), EC 6.2.1.3
   ATP + CoA + fa1 → AMP + PPi + fa1coa  (cytosol)

4. FACOAL150(anteiso), EC 6.2.1.3
   ATP + CoA + fa4 → AMP + PPi + fa4coa  (cytosol)

5. FACOAL150(ISO), EC 6.2.1.3
   ATP + CoA + fa3 → AMP + PPi + fa3coa  (cytosol)

6. FACOAL160(ISO), EC 6.2.1.3
   ATP + CoA + fa6 → AMP + PPi + fa6coa  (cytosol)

7. FACOAL170(anteiso), EC 6.2.1.3
   ATP + CoA + fa12 → AMP + PPi + fa12coa  (cytosol)

8. FACOAL170(ISO), EC 6.2.1.3
   ATP + CoA + fa11 → AMP + PPi + fa11coa  (cytosol)

9. acyl-coenzyme A ligase, EC 6.2.1.3
   ATP + CoA + Myristic acid → H+ + AMP + PPi + Myristoyl-CoA  (cytosol)

10. fatty-acid-CoA ligase (decanoate transport via vectoral Co-A coupling), EC 6.2.1.3
   ATP [cytosol] + CoA [cytosol] + H+ [extracellular space] + Decanoate [extracellular space] → 2 H+ [cytosol] + AMP [cytosol] + PPi [cytosol] + Decanoyl-CoA [cytosol]

11. fatty-acid-CoA ligase (dodecanoate transport via vectoral Co-A coupling), EC 6.2.1.3
   ATP [cytosol] + CoA [cytosol] + H+ [extracellular space] + ddca [extracellular space] → 2 H+ [cytosol] + AMP [cytosol] + PPi [cytosol] + Lauroyl-CoA [cytosol]

12. fatty-acid-CoA ligase (tetradecanoate transport via vectoral Co-A coupling), EC 6.2.1.3
   ATP [cytosol] + CoA [cytosol] + H+ [extracellular space] + Myristic acid [extracellular space] → 2 H+ [cytosol] + AMP [cytosol] + PPi [cytosol] + Myristoyl-CoA [cytosol]

13. fatty-acid-CoA ligase (tetradecenoate transport via vectoral Co-A coupling), EC 6.2.1.3
   ATP [cytosol] + CoA [cytosol] + H+ [extracellular space] + tetradecenoate [extracellular space] → H+ [cytosol] + AMP [cytosol] + PPi [cytosol] + Tetradecenoyl-CoA [cytosol]

14. fatty-acid-CoA ligase (hexadecanoate transport via vectoral Co-A coupling), EC 6.2.1.3
   ATP [cytosol] + CoA [cytosol] + H+ [extracellular space] + Palmitate [extracellular space] → 2 H+ [cytosol] + AMP [cytosol] + PPi [cytosol] + Palmitoyl-CoA [cytosol]

15. fatty-acid-CoA ligase (hexadecenoate transport via vectoral Co-A coupling), EC 6.2.1.3
   ATP [cytosol] + CoA [cytosol] + H+ [extracellular space] + hexadecenoate [extracellular space] → H+ [cytosol] + AMP [cytosol] + PPi [cytosol] + Hexadecenoyl-CoA [cytosol]

16. fatty-acid-CoA ligase (octadecanoate transport via vectoral Co-A coupling), EC 6.2.1.3
   ATP [cytosol] + CoA [cytosol] + H+ [extracellular space] + ocdca [extracellular space] → 2 H+ [cytosol] + AMP [cytosol] + PPi [cytosol] + strcoa [cytosol]

17. fatty-acid-CoA ligase (octadecenoate transport via vectoral Co-A coupling), EC 6.2.1.3
   ATP [cytosol] + CoA [cytosol] + H+ [extracellular space] + octadecenoate [extracellular space] → H+ [cytosol] + AMP [cytosol] + PPi [cytosol] + Octadecenoyl-CoA [cytosol]

18. fatty-acid-CoA ligase (hexanoate transport via vectoral Co-A coupling), EC 6.2.1.3
   ATP [cytosol] + CoA [cytosol] + H+ [extracellular space] + Hexanoate [extracellular space] → 2 H+ [cytosol] + AMP [cytosol] + PPi [cytosol] + Hexanoyl-CoA [cytosol]

19. fatty-acid-CoA ligase (octanoate transport via vectoral Co-A coupling), EC 6.2.1.3
   ATP [cytosol] + CoA [cytosol] + H+ [extracellular space] + octanoate [extracellular space] → 2 H+ [cytosol] + AMP [cytosol] + PPi [cytosol] + Octanoyl-CoA [cytosol]

20. octanoyl-CoA ligase, EC 6.2.1.3
   ATP + CoA + octanoate → H+ + AMP + PPi + Octanoyl-CoA  (cytosol)

21. fatty-acid--CoA ligase (octadecynoate), EC 6.2.1.3
   ATP + CoA + octadecynoate → AMP + PPi + Octadecynoyl-CoA  (cytosol)

22. acyl-coenzyme A ligase, EC 6.2.1.3
   ATP + CoA + ocdca → H+ + AMP + PPi + strcoa  (cytosol)

23. acyl-coenzyme A ligase, EC 6.2.1.3
   ATP + CoA + ddca → H+ + AMP + PPi + Lauroyl-CoA  (cytosol)

24. fatty-acid--CoA ligase (decanoate), peroxisomal, EC 6.2.1.3
   ATP + CoA + Decanoate → H+ + AMP + PPi + Decanoyl-CoA  (cytosol)

25. fatty-acid--CoA ligase (Iso-C16:1), EC 6.2.1.3
   ATP + CoA + Fatty acid (Iso-C16:1) ⇌ H+ + AMP + PPi + Iso-C16:1 CoA  (cytosol)

26. fatty-acid--CoA ligase (anteiso-C17:1), EC 6.2.1.3
   ATP + CoA + Fatty acid (Anteiso-C17:1) ⇌ H+ + AMP + PPi + Anteiso-C17:1 CoA  (cytosol)

27. fatty-acid--CoA ligase (Iso-C17:1), EC 6.2.1.3
   ATP + CoA + Fatty acid (Iso-C17:1) ⇌ H+ + AMP + PPi + Iso-C17:1 CoA  (cytosol)

28. fatty-acid--CoA ligase (Iso-C14:0), EC 6.2.1.3
   ATP + CoA + fa1 → AMP + PPi + Iso-C14:0 CoA  (cytosol)

29. fatty-acid--CoA ligase (anteiso-C15:0), EC 6.2.1.3
   ATP + CoA + fa4 → AMP + PPi + Anteiso-C15:0 CoA  (cytosol)

30. fatty-acid--CoA ligase (Iso-C15:0), EC 6.2.1.3
   ATP + CoA + fa3 → AMP + PPi + Iso-C15:0 CoA  (cytosol)

31. fatty-acid--CoA ligase (Iso-C16:0), EC 6.2.1.3
   ATP + CoA + fa6 → AMP + PPi + Iso-C16:0 CoA  (cytosol)

32. fatty-acid--CoA ligase (Iso-C17:0), EC 6.2.1.3
   ATP + CoA + fa11 → AMP + PPi + Iso-C17:0 CoA  (cytosol)

33. acyl coa transferase (c18:1(c9)), EC 6.2.1.3
   ATP + CoA + Oleate → H+ + AMP + PPi + cis-octadec-9-enoyl-coa  (cytosol)